Purine catabolism in Clostridium sticklandii DSM 519
Subsystem of AGORA 1.03 Clostridium sticklandii DSM 519, a genome-scale metabolic model of Clostridium sticklandii DSM 519. It holds 8 reactions and 5 genes.

reaction | equation | compartment | EC | gene rule | PMID
5-Nucleotidase (IMP) | H2O + IMP → Inosine + phosphate | cytosol | 3.1.3.5, 3.1.3.99 | g.1828.peg.1552 | -
Purine-Nucleoside Phosphorylase (Inosine) | Inosine + phosphate ⇌ Hypoxanthine + alpha-D-Ribose 1-phosphate | cytosol | 2.4.2.1, 2.4.2.15 | g.1828.peg.2284 | -
Purine-Nucleoside Phosphorylase (Deoxyinosine) | Deoxyinosine + phosphate ⇌ 2-Deoxy-D-ribose 1-phosphate + Hypoxanthine | cytosol | 2.4.2.1, 2.4.2.4 | g.1828.peg.2284 | -
Purine-Nucleoside Phosphorylase (Deoxyadenosine) | 2-deoxyadenosine + phosphate ⇌ 2-Deoxy-D-ribose 1-phosphate + Adenine | cytosol | 2.4.2.1 | g.1828.peg.2284 | -
Purine-Nucleoside Phosphorylase (Deoxyguanosine) | Deoxyguanosine + phosphate ⇌ 2-Deoxy-D-ribose 1-phosphate + Guanine | cytosol | 2.4.2.1, 2.4.2.4 | g.1828.peg.2284 | -
Guanine Deaminase | Guanine + H2O + H+ → Ammonium + Xanthine | cytosol | 3.5.4.3 | g.1828.peg.2494 | -
Xanthine phosphoribosyltransferase, reversible | Diphosphate + Xanthosine 5-phosphate ⇌ 5-Phospho-alpha-D-ribose 1-diphosphate + Xanthine | cytosol | - | g.1828.peg.2286 or g.1828.peg.1844 | -
Purine-Nucleoside Phosphorylase (Guanosine) | Guanosine + phosphate ⇌ Guanine + alpha-D-Ribose 1-phosphate | cytosol | 2.4.2.1, 2.4.2.15 | g.1828.peg.2284 | -